AGORA2 Escherichia coli NCCP15657: Sulfur metabolism
Organism: Escherichia coli NCCP15657
13 reactions and 21 genes.

1. S-Alkyl-L-cysteine S-oxide alkyl-sulfenate-lyase
   S-Alkyl-L-cysteine S-oxide <-> 2-aminoacrylic acid + Alkyl sulfenate  (cytosol)
   Genes: WAK_RS0114045 or WP_000763931.1

2. Adenosine phosphosulfate reductase (Menaquinol), EC 1.8.4.8
   Menaquinol 8 + Phosphoadenosine phosphosulfate -> 2 H+ + Menaquinone 8 + adenosine 3,5-bismonophosphate(4-) + Sulfite  (cytosol)
   Genes: 1169863.3.2544_12.peg

3. sulfite reductase (NADPH2), EC 1.8.1.2
   5 H+ + 3 NADPH + Sulfite -> 3 H2O + Hydrogen sulfide + 3 NADP+  (cytosol)
   Genes: 1169863.3.2545_14.peg or 1169863.3.2546_15.peg

4. Thiosulfate thiol sulfurtransferase
   2 Reduced glutathione + thiosulfate(2-) <-> Oxidized glutathione + Hydrogen sulfide + Sulfite  (cytosol)
   Genes: WP_000144602.1
   MetaNetX MNXR84885

5. Thiosulfate Sulfurtransferase, EC 2.8.1.1
   hydrogen cyanide + thiosulfate(2-) <-> H+ + Sulfite + thiocyanate  (cytosol)
   Genes: WAK_RS0108710
   MetaNetX MNXR68599

6. thiol-containing-reductant:hydroperoxide oxidoreductase
   2 Aryl thiol + Hydroperoxide <-> H2O + alcohol + Oxidized thiol-containing reductant (R-S-S-R)  (cytosol)
   Genes: WP_001068682.1

7. S-Methyl-3-phospho-1-thio-D-glycerate phosphohydrolase
   H2O + S-Methyl-3-phospho-1-thio-D-glycerate <-> H+ + S-Methyl-1-thio-D-glycerate + phosphate  (cytosol)
   Genes: WP_001031706.1 or WAK_RS0108505

8. Sulfoacetaldehyde acetyltransferase, EC 2.3.3.15
   phosphate + Sulfoacetaldehyde -> Acetyl phosphate + H+ + Sulfite  (cytosol)
   Genes: WAK_RS0118290 or WP_001285909.1

9. Sulfate adenyltransferase, EC 2.7.7.4
   ATP + GTP + H2O + sulfate -> 5-adenylyl sulfate(2-) + GDP + phosphate + Diphosphate  (cytosol)
   Genes: (WP_000372108.1 or WAK_RS0112615) and WAK_RS0112610
   MetaNetX MNXR69878

10. Taurine dioxygenase, EC 1.14.11.17
   2-Oxoglutarate + O2 + Taurine -> Aminoacetaldehyde + CO2 + H+ + Sulfite + Succinate  (cytosol)
   Genes: WAK_RS0118450
   MetaNetX MNXR69939

11. FMN-dependent monooxygenase taurine
   Reduced FMN + O2 + Taurine -> Aminoacetaldehyde + FMN + H2O + H+ + Sulfite  (cytosol)
   Genes: WP_000055996.1 or WAK_RS0121390
   MetaNetX MNXR82821

12. AMP,sulfite:thioredoxin-disulfide oxidoreductase(adenosine-5-phosphosulfate-forming), EC 1.8.4.10
   H2O + Phosphoadenosine phosphosulfate + Reduced thioredoxin -> AMP + 2 H+ + phosphate + Sulfite + Oxidized thioredoxin  (cytosol)
   Genes: unknown gene and WAK_RS0112670
   MetaNetX MNXR81713

13. Thioredoxin reductase (EC 1.8.1.9)
   H+ + NADPH + Oxidized thioredoxin <-> NADP+ + Reduced thioredoxin  (cytosol)
   Genes: WP_000537418.1 or WAK_RS0121150
   MetaNetX MNXR84310